Folate metabolism in Enterococcus faecium UAA1433
Subsystem of AGORA2 Enterococcus faecium UAA1433, a genome-scale metabolic model of Enterococcus faecium UAA1433, version 2.01. It holds 11 reactions and 14 genes.

reaction | equation | compartment | EC | gene rule | PMID
Meso-diaminopimelate D-dehydrogenase | meso-2,6-Diaminoheptanedioate + H2O + NADP+ <-> H+ + L-2-Amino-6-oxopimelate + NADPH + Ammonium | cytosol | 1.4.1.16 | 1158554.3.1003.peg | -
dihydrofolate synthase | ATP + Dihydropteroate + L-glutamate -> ADP + 7,8-Dihydrofolate + H+ + phosphate | cytosol | 6.3.2.12 | 1158554.3.2398_11_19.peg | -
dihydrofolate reductase | 7,8-Dihydrofolate + NADP+ <-> Folate + NADPH | cytosol | 1.5.1.3 | UA5_RS11735 or UA5_RS05420 or UA5_RS00360 or UA5_RS11425 | -
Dihydrofolate Reductase | 7,8-Dihydrofolate + H+ + NADPH <-> NADP+ + 5,6,7,8-Tetrahydrofolate | cytosol | 1.5.1.3 | 1158554.3.1521_12.peg or 1158554.3.1582_12.peg or 1158554.3.2709_12.peg or 1158554.3.74_12.peg | -
TetrahydrofolateL-glutamate gamma-ligase (ADP-forming) | ATP + L-glutamate + 5,6,7,8-Tetrahydrofolate -> ADP + H+ + phosphate + Tetrahydrofolyl-[Glu](2) | cytosol | 6.3.2.17 | 1158554.3.2398_11_19.peg | -
Formate-Tetrahydrofolate Ligase | ATP + Formate + 5,6,7,8-Tetrahydrofolate -> 10-Formyltetrahydrofolate + ADP + phosphate | cytosol | 6.3.2.17 | UA5_RS13515 | -
Folylpolyglutamate Synthetase (10Fthf) | 10-Formyltetrahydrofolate + ATP + 4 L-glutamate -> 10-formyltetrahydrofolate-[Glu](5) + ADP + 3 H2O + H+ + phosphate | cytosol | 6.3.2.17 | UA5_RS03815 and UA5_RS03815 | -
Methenyltetrahydrofolate Cyclohydrolase | H2O + 5,10-Methenyltetrahydrofolate <-> 10-Formyltetrahydrofolate + H+ | cytosol | 3.5.4.9 | UA5_RS13515 or (UA5_RS10240 and UA5_RS10240) | -
5-Formethyltetrahydrofolate Cyclo-Ligase | 5-formyltetrahydrofolate(2-) + ATP -> ADP + 5,10-Methenyltetrahydrofolate + phosphate | cytosol | 6.3.3.2 | UA5_RS11760 | -
Methylenetetrahydrofolate Dehydrogenase (NADP) | 5,10-Methylenetetrahydrofolate + NADP+ <-> 5,10-Methenyltetrahydrofolate + NADPH | cytosol | 1.5.1.5 | UA5_RS10240 and UA5_RS10240 | -
methylenetetrahydrofolate reductase NADPH2 | 5-Methyltetrahydrofolate + NADP+ <-> 2 H+ + 5,10-Methylenetetrahydrofolate + NADPH | cytosol | 1.5.1.20 | - | -